One subsystem of EMBL GEMs Aster yellows witches broom phytoplasma AYWB, a genome-scale metabolic model of Aster yellows witches broom phytoplasma AYWB: 38 reactions and 13 genes.
The model file names no subsystems; reactions are grouped by the subsystem or pathway that their identifiers have in BiGG, VMH, KEGG or MetaCyc, so a group may be only a fragment of its pathway.

1. Adenosine deaminase, EC 3.5.4.4
   Adenosine + H+ + H2O → Inosine + Ammonium  (cytosol)

2. Purine-nucleoside phosphorylase (Inosine), EC 2.4.2.15
   Inosine + Phosphate ⇌ Hypoxanthine + Alpha-D-Ribose 1-phosphate  (cytosol)

3. Purine-nucleoside phosphorylase (Adenosine), EC 2.4.2.1
   Adenosine + Phosphate ⇌ Adenine + Alpha-D-Ribose 1-phosphate  (cytosol)

4. Adenine phosphoribosyltransferase, EC 2.4.2.8
   Adenine + 5-Phospho-alpha-D-ribose 1-diphosphate → AMP + Diphosphate  (cytosol)

5. Adenylate kinase, EC 2.7.4.3
   AMP + ATP ⇌ 2 ADP  (cytosol)
   Genes: WP_011412780.1

6. Adentylate kinase (GTP), EC 2.7.4.4
   AMP + GTP ⇌ ADP + GDP  (cytosol)

7. Adentylate kinase (ITP)
   AMP + ITP ⇌ ADP + IDP  (cytosol)

8. Cytidine kinase (GTP), EC 2.7.1.48
   Cytidine + GTP → CMP + GDP + H+  (cytosol)
   Genes: WP_011412857.1

9. Cytidylate kinase (CMP), EC 2.7.4.25
   ATP + CMP ⇌ ADP + CDP  (cytosol)
   Genes: WP_041640024.1

10. Cytidylate kinase (dCMP), EC 2.7.4.25
   ATP + DCMP ⇌ ADP + DCDP  (cytosol)
   Genes: WP_041640024.1

11. Nucleoside-diphosphate kinase (ATP:dCDP), EC 2.7.4.6
   ATP + DCDP ⇌ ADP + DCTP  (cytosol)

12. Deoxyadenylate kinase, EC 2.7.4.3
   ATP + DAMP ⇌ ADP + DADP  (cytosol)
   Genes: WP_011412780.1 or WP_011412886.1

13. Deoxyuridine kinase (ATP:Deoxyuridine), EC 2.7.1.21
   ATP + Deoxyuridine → ADP + DUMP + H+  (cytosol)
   Genes: WP_041639918.1

14. Thymidylate synthase, EC 2.1.1.45
   DUMP + 5,10-Methylenetetrahydrofolate → 7,8-Dihydrofolate + DTMP  (cytosol)
   Genes: WP_011412711.1

15. DTMP kinase, EC 2.7.4.9
   ATP + DTMP ⇌ ADP + DTDP  (cytosol)
   Genes: WP_011412463.1 or WP_011412772.1

16. Nucleoside-diphosphate kinase (ATP:dTDP), EC 2.7.4.6
   ATP + DTDP ⇌ ADP + DTTP  (cytosol)

17. Uridylate kinase (dUMP), EC 2.7.4.9
   ATP + DUMP ⇌ ADP + DUDP  (cytosol)
   Genes: WP_011412772.1 or WP_011412831.1 or WP_041640024.1

18. Guanylate kinase (GMP:ATP), EC 2.7.4.8
   ATP + GMP ⇌ ADP + GDP  (cytosol)
   Genes: WP_011412933.1

19. GTP amine hydrolysis (spontaneous)
   GTP + H+ + H2O → Ammonium + XTP  (cytosol)
   Genes: none (spontaneous)

20. Nucleoside triphosphate pyrophosphorylase (xtp), EC 3.6.1.66
   H2O + XTP → H+ + Diphosphate + Xanthosine 5'-phosphate  (cytosol)

21. Nicotinate-nucleotide adenylyltransferase, EC 2.7.7.18
   ATP + H+ + Nicotinate D-ribonucleotide ⇌ Deamino-NAD+ + Diphosphate  (cytosol)

22. 5'-nucleotidase (dUMP), EC 3.1.3.89
   DUMP + H2O → Deoxyuridine + Phosphate  (periplasm)

23. Nucleoside-triphosphatase (ITP), EC 3.6.1.5
   H2O + ITP → H+ + IDP + Phosphate  (cytosol)
   Genes: WP_011412816.1

24. Nucleoside-triphosphatase (GTP), EC 3.6.5.6
   GTP + H2O → GDP + H+ + Phosphate  (cytosol)
   Genes: WP_011412816.1

25. Nucleoside-triphosphatase (CTP), EC 3.6.1.5
   CTP + H2O → CDP + H+ + Phosphate  (cytosol)
   Genes: WP_011412816.1

26. Ribonucleoside triphosphate reductase  ATP, EC 1.17.4.2
   ATP + Reduced thioredoxin → DATP + H2O + Oxidized thioredoxin  (cytosol)
   Genes: WP_011412765.1

27. Ribonucleoside triphosphate reductase  GTP, EC 1.17.4.2
   GTP + Reduced thioredoxin → DGTP + H2O + Oxidized thioredoxin  (cytosol)
   Genes: WP_011412765.1

28. Nucleoside-diphosphate kinase (ATP:dGDP), EC 2.7.4.6
   ATP + DGDP ⇌ ADP + DGTP  (cytosol)

29. Nucleoside triphosphate pyrophosphorylase (dgtp), EC 3.6.1.19
   DGTP + H2O → DGMP + H+ + Diphosphate  (cytosol)

30. Deoxyguanylate kinase (dGMP:ATP), EC 2.7.4.8
   ATP + DGMP ⇌ ADP + DGDP  (cytosol)
   Genes: WP_011412933.1

31. Ribonucleoside triphosphate reductase  CTP, EC 1.17.4.2
   CTP + Reduced thioredoxin → DCTP + H2O + Oxidized thioredoxin  (cytosol)
   Genes: WP_011412765.1

32. Ribonucleoside triphosphate reductase  UTP, EC 1.17.4.2
   Reduced thioredoxin + UTP → DUTP + H2O + Oxidized thioredoxin  (cytosol)
   Genes: WP_011412765.1

33. DUTP diphosphatase, EC 3.6.1.23
   DUTP + H2O → DUMP + H+ + Diphosphate  (cytosol)
   Genes: WP_041639907.1

34. Thymidine kinase (ATP:thymidine), EC 2.7.1.21
   ATP + Thymidine → ADP + DTMP + H+  (cytosol)
   Genes: WP_041639918.1

35. 5'-nucleotidase (UMP), EC 3.1.3.5
   H2O + UMP → Phosphate + Uridine  (cytosol)

36. Uridine kinase  ATPUridine, EC 2.7.1.48
   ATP + Uridine → ADP + H+ + UMP  (cytosol)
   Genes: WP_011412857.1

37. UMP kinase, EC 2.7.4.4
   ATP + UMP ⇌ ADP + UDP  (cytosol)
   Genes: WP_011412831.1 or WP_041640024.1

38. Uridine kinase (GTP:Uridine), EC 2.7.1.48
   GTP + Uridine → GDP + H+ + UMP  (cytosol)
   Genes: WP_011412857.1

Subsystem: Nucleotide Salvage Pathway